40545.0 (lanl/friendlyNets): biotin biosynthesis I
Organism: Sutterella wadsworthensis
11 reactions and 8 genes.
The model file names no subsystems; reactions are grouped by the subsystem or pathway that their identifiers have in BiGG, VMH, KEGG or MetaCyc, so a group may be only a fragment of its pathway.

1. biotin synthase, EC 2.8.1.6
   Dethiobiotin + 2 S-Adenosyl-L-methionine + L-Cysteine -> L-Alanine + 2 L-Methionine + BIOT + 2 5'-Deoxyadenosine  (cytosol)
   Genes: QQS90423.1

2. rxn41452_c0, EC 2.1.1.197
   S-Adenosyl-L-methionine + Malonyl-acyl-carrierprotein- -> S-Adenosyl-homocysteine + Malonyl-acp-methyl-ester  (cytosol)

3. 3-oxo-glutaryl-[acp] methyl ester synthase
   Malonyl-acp-methyl-ester + Malonyl-acyl-carrierprotein- <-> CO2 + ACP + 3-Ketoglutaryl-ACP-methyl-ester  (cytosol)
   Genes: QQS90897.1 or QQS90980.1 or QQS90038.1 or QQS88764.1

4. 3-oxo-glutaryl-[acp] methyl ester reductase, EC 1.1.1.100
   3-Ketoglutaryl-ACP-methyl-ester + NADPH + H+ <-> 3-Hydroxyglutaryl-ACP-methyl-ester + NADP  (cytosol)
   Genes: QQS90896.1

5. RXN-11477, EC 4.2.1.59
   3-Hydroxyglutaryl-ACP-methyl-ester -> H2O + Enoylglutaryl-ACP-methyl-esters  (cytosol)
   Genes: QQS88893.1

6. RXN-11478, EC 1.3.1.10
   Enoylglutaryl-ACP-methyl-esters + NADPH + H+ <-> Glutaryl-ACP-methyl-esters + NADP  (cytosol)
   Genes: QQS89246.1

7. RXN-11479, EC 2.3.1.41
   Malonyl-acyl-carrierprotein- + Glutaryl-ACP-methyl-esters -> CO2 + ACP + 3-Ketopimeloyl-ACP-methyl-esters  (cytosol)
   Genes: QQS90980.1 or QQS90897.1 or QQS88764.1

8. 3-oxo-pimeloyl-[acp] methyl ester reductase, EC 1.1.1.100
   3-Ketopimeloyl-ACP-methyl-esters + NADPH + H+ <-> NADP + 3-hydroxypimeloyl-ACP-methyl-esters  (cytosol)
   Genes: QQS90896.1

9. RXN-11481, EC 4.2.1.59
   3-hydroxypimeloyl-ACP-methyl-esters -> H2O + Enoylpimeloyl-ACP-methyl-esters  (cytosol)
   Genes: QQS88893.1

10. RXN-11482, EC 1.3.1.10
   Enoylpimeloyl-ACP-methyl-esters + NADPH + H+ <-> O-[S-(6-methoxycarbonylhexanoyl)pantetheine-4'-phosphoryl]-L-serine(1-) residue + NADP  (cytosol)
   Genes: QQS89246.1

11. rxn46124_c0
   NAD + Glutaryl-ACP-methyl-esters -> NADH + H+ + Enoylglutaryl-ACP-methyl-esters  (cytosol)

Genes: QQS90896.1, QQS89246.1, QQS88893.1, QQS90897.1, QQS90980.1, QQS90038.1, QQS88764.1, QQS90423.1